AGORA2 Escherichia coli 55989: Pentose and glucuronate interconversions
Organism: Escherichia coli 55989
33 reactions and 48 genes.

reaction | equation | compartment | EC | gene rule | PMID
2DDPENGAL: 2-dehydro-3-deoxy-D-pentonate aldolase | 2-Dehydro-3-deoxy-L-pentonate <-> glycolaldehyde + Pyruvate | cytosol | - | WP_001198701.1 | -
DHDOFGA: 2-Dehydro-3-deoxy-D-fuconate glycolaldehyde | 2-Dehydro-3-deoxy-D-fuconate <-> (R)-lactaldehyde + Pyruvate | cytosol | - | WP_001198701.1 | -
LCARR: lacaldehyde reductase (R-propane-1,2-diol forming) | H+ + (R)-lactaldehyde + NADH <-> (R)-propane-1,2-diol + NAD+ | cytosol | 1.1.1.77 | EC55989_RS15820 or WP_000013588.1 | -
LCARRy: Lacaldehyde reductase (R-propane-1,2-diol forming), NADPH | H+ + (R)-lactaldehyde + NADPH <-> (R)-propane-1,2-diol + NADP+ | cytosol | 1.1.1.21 | WP_001058807.1 | -
A5PISO: arabinose-5-phosphate isomerase | D-ribulose 5-phosphate(2-) <-> D-Arabinose 5-phosphate | cytosol | 5.3.1.13 | EC55989_RS18530 or EC55989_RS16050 | -
ARABDPT: ATP:D-arabinose 5-phosphotransferase | D-Arabinose + ATP <-> ADP + D-Arabinose 5-phosphate + H+ | cytosol | - | EC55989_RS21250 | -
ABTLOR: L-Arabitol:NAD+ 1-oxidoreductase | L-arabinitol + NAD+ <-> L-arabinose + H+ + NADH | cytosol | - | WP_001058807.1 | -
ABTOXy: L-arabinitol:NADP oxidoreductase | L-arabinitol + NADP+ <-> L-arabinose + H+ + NADPH | cytosol | 1.1.1.21 | WP_001058807.1 | -
ARAI: L-arabinose isomerase | L-arabinose <-> L-Ribulose | cytosol | 5.3.1.4 | (WP_000151732.1 or EC55989_RS00310) or (EC55989_RS11910 or EC55989_RS09175 or WP_001170701.1) | -
ALTRH: altronate hydrolase | D-Altronate -> 2-Dehydro-3-deoxy-D-gluconate + H2O | cytosol | 4.2.1.7 | EC55989_RS17975 or WP_001199376.1 | -
DDGLK: 2-dehydro-3-deoxygluconokinase | 2-Dehydro-3-deoxy-D-gluconate + ATP -> 2-Dehydro-3-deoxy-D-gluconate 6-phosphate + ADP + H+ | cytosol | 2.7.1.178, 2.7.1.45 | EC55989_RS20305 | -
DGC3D2: 2-deoxy-D-gluconate 3-dehydrogenase | 2-Dehydro-3-deoxy-D-gluconate + NAD+ <-> 2,5-Diketo-3-deoxy-D-gluconate + H+ + NADH | cytosol | - | WP_000603508.1 or EC55989_RS16045 | -
DOGDH: 2-deoxy-D-gluconate 3-dehydrogenase | 2-Deoxy-D-gluconate + NAD+ <-> 3-Dehydro-2-deoxy-D-gluconate + H+ + NADH | cytosol | - | EC55989_RS16045 or WP_000603508.1 | -
DRIBI: D ribose aldose ketose isomerase | D-ribose <-> D-ribulose | cytosol | - | EC55989_RS07355 | -
GLACOR: L-Galactono-1,4-lactone:oxygen 3-oxidoreductase | L-Galactono-1,4-lactone + O2 <-> L-ascorbate + Hydrogen peroxide + H+ | cytosol | - | WP_000853969.1 | -
GLCNOR: D-Gluconate:NAD+ 5-oxidoreductase | D-gluconate + NAD+ <-> 5-Dehydro-D-gluconate + H+ + NADH | cytosol | - | WP_000998695.1 | -
GLHAH: D-Galactono-1,4-lactone hydroxyacylhydrolase | gamma-D-Galactonolactone + H2O <-> D-Galactonate + H+ | cytosol | - | WP_000635545.1 | -
GLRNTPT: ATP:D-galacturonate 1-phosphotransferase | ATP + D-Galacturonate <-> ADP + D-Galacturonate 1-phosphate | cytosol | - | WP_001295424.1 | -
GUI1: glucuronate isomerase (D-glucuronate) | D-glucuronate <-> D-Fructuronate | cytosol | 5.3.1.12 | EC55989_RS17980 or WP_000187441.1 | -
MANAO: Mannonate oxidoreductase | D-Mannonate + NAD+ <-> D-Fructuronate + H+ + NADH | cytosol | 1.1.1.57 | (EC55989_RS08685 or WP_000527751.1 or WP_000848202.1 or EC55989_RS25355) or WP_000208220.1 | -
GUI2: glucuronate isomerase (D-galacturonate) | D-Galacturonate <-> D-Tagaturonate | cytosol | 5.3.1.12 | EC55989_RS17980 or WP_000187441.1 | -
TAGURr: tagaturonate reductase | D-Altronate + NAD+ <-> H+ + NADH + D-Tagaturonate | cytosol | 1.1.1.58 | EC55989_RS08535 or WP_000854624.1 | -
KG6PDC: 3-keto-L-gulonate 6-phosphate decarboxylase | 3-keto-L-gulonate-6-phosphate + H+ -> CO2 + L-Xylulose 5-phosphate | cytosol | 4.1.1.85 | EC55989_RS24265 | -
RB5PE: L-ribulose-5-phosphate 3-epimerase | L-Ribulose 5-phosphate <-> L-Xylulose 5-phosphate | cytosol | 5.1.3.22, 5.-.-.- | 585055.8.3820_38.peg | -
MNNH: D-mannonate hydrolyase | D-Mannonate -> 2-Dehydro-3-deoxy-D-gluconate + H2O | cytosol | 4.2.1.8 | WP_000438591.1 or EC55989_RS25350 | -
PRKIN: ATP:D-ribulose-5-phosphate 1-phosphotransferase | ATP + D-ribulose 5-phosphate(2-) <-> ADP + H+ + D-Ribulose 1,5-bisphosphate | cytosol | 2.7.1.19 | WP_001274680.1 or EC55989_RS25710 | -
RBP4E: L-ribulose-phosphate 4-epimerase | L-Ribulose 5-phosphate <-> D-xylulose 5-phosphate(2-) | cytosol | 5.1.3.4 | EC55989_RS00305 or WP_000888666.1 | -
RMK2: Rhamnulokinase | ATP + L-xylulose <-> ADP + H+ + L-Xylulose 1-phosphate | cytosol | 2.7.1.5 | EC55989_RS22370 or WP_000144118.1 | -
UDPG46HL: UDP-glucose 4,6-hydro-lyase (UDP-4-dehydro-6-deoxy-D-glucose-forming) | UDPglucose <-> H2O + UDP-4-dehydro-6-deoxy-D-glucose | cytosol | - | EC55989_RS25350 or WP_000438591.1 | -
UDPGDr: UDPglucoseNAD+ oxidoreductase | H2O + 2 NAD+ + UDPglucose <-> 3 H+ + 2 NADH + UDP-D-glucuronate | cytosol | 1.1.1.22 | EC55989_RS11815 or WP_000704855.1 | -
XYLI1: xylose isomerase | aldehydo-D-xylose <-> D-xylulose | cytosol | 5.3.1.5 | (EC55989_RS20550 or WP_001149592.1) or (EC55989_RS23050 or WP_000789986.1) | -
3DGUR: 3-Dehydro-L-gulonate:NAD+ 2-oxidoreductase | 3-dehydro-L-gulonate + NADP+ <-> (4R,5S)-4,5,6-trihydroxy-2,3-dioxohexanoate + H+ + NADPH | cytosol | 1.1.1.130 | EC55989_RS20605 or EC55989_RS20605 | -
DOGULNR: 2,3 dioxo-L-gulonate reductase | (4R,5S)-4,5,6-trihydroxy-2,3-dioxohexanoate + H+ + NADH -> 3-dehydro-L-gulonate + NAD+ | cytosol | 1.1.1.- | EC55989_RS20605 or EC55989_RS20605 | -